One subsystem of Prevotella ruminicola (ewi-byte/CowmunityModel), a genome-scale metabolic model of an organism or community that the file does not name: 14 reactions and 12 genes.
The model file names no subsystems; reactions are grouped by the subsystem or pathway that their identifiers have in BiGG, VMH, KEGG or MetaCyc, so a group may be only a fragment of its pathway.

- H2O + S-Adenosyl-homocysteine <=> Adenine + S-Ribosylhomocysteine in the cytosol_0. S-Adenosyl-L-homocysteine homocysteinylribohydrolase (EC 3.2.2.9), encoded by fig|81582.3.peg.908 and fig|81582.3.peg.908.
- H2O + 5-Methylthioadenosine <=> Adenine + 5-Methylthio-D-ribose in the cytosol_0. Methylthioadenosine methylthioribohydrolase (EC 3.2.2.16, 3.2.2.9), encoded by fig|81582.3.peg.908 and fig|81582.3.peg.908.
- Acetyl-CoA + L-Serine => CoA + O-Acetyl-L-serine in the cytosol_0. acetyl CoA L serine O acetyltransferase (EC 2.3.1.30), encoded by fig|81582.3.peg.411.
- H2S + O-Acetyl-L-serine => Acetate + L-Cysteine in the cytosol_0. O3 acetyl L serine hydrogen sulfide 2 amino 2 carboxyethyltransferase (EC 2.5.1.47, 2.5.1.65), encoded by fig|81582.3.peg.670.
- L-Cysteine + H2O => NH3 + Pyruvate + H2S in the cytosol_0. L-Cysteine L-homocysteine-lyase (deaminating) (EC 4.1.99.1, 4.4.1.1, 4.4.1.28), no gene assigned.
- H2S + O-Acetyl-L-homoserine => Acetate + Homocysteine in the cytosol_0. O acetyl L homoserine hydrogen sulfide S 3 amino 3 carboxypropyltransferase (EC 2.5.1.49, 4.2.99.10), encoded by fig|81582.3.peg.1138 or fig|81582.3.peg.69 or fig|81582.3.peg.85.
- Homocysteine + 5-Methyltetrahydrofolate <=> L-Methionine + Tetrahydrofolate in the cytosol_0. 5-Methyltetrahydrofolate:L-homocysteine S-methyltransferase (EC 2.1.1.13), encoded by fig|81582.3.peg.786 or fig|81582.3.peg.1869.
- H2O + ATP + L-Methionine => Phosphate + PPi + S-Adenosyl-L-methionine + H+ in the cytosol_0. ATP L methionine S adenosyltransferase (EC 2.5.1.6), encoded by fig|81582.3.peg.1253.
- Homocysteine + 5-Methyltetrahydropteroyltri-L-glutamate <=> L-Methionine + Tetrahydropteroyltri-L-glutamate in the cytosol_0. 5 Methyltetrahydropteroyltri L glutamate L homocysteine S methyltransferase (EC 2.1.1.14), encoded by fig|81582.3.peg.2138.
- H2O + L-Methionine + trdox <=> L-Methionine S-oxide + trdrd in the cytosol_0. L-methionine:oxidized-thioredoxin S-oxidoreductase (EC 1.8.4.13, 1.8.4.14), encoded by fig|81582.3.peg.1409.
- H2S2O3 + O-Acetyl-L-homoserine + trdrd => Acetate + H+ + Sulfite + Homocysteine + trdox in the cytosol_0. O acetyl L homoserine acetate lyase L homocysteine forming, encoded by fig|81582.3.peg.1138 or fig|81582.3.peg.85 or fig|81582.3.peg.69.
- H2S + O-Succinyl-L-homoserine => Succinate + Homocysteine in the cytosol_0. O4 succinyl L homoserine hydrogen sulfide S 3 amino 3 carboxypropyltransferase (EC 2.5.1.-, 2.5.1.48), encoded by fig|81582.3.peg.69 or fig|81582.3.peg.85 or fig|81582.3.peg.1138.
- Acetyl-CoA + L-Homoserine => CoA + O-Acetyl-L-homoserine in the cytosol_0. Acetyl-CoA:L-homoserine O-acetyltransferase (EC 2.3.1.31), no gene assigned.
- Succinyl-CoA + L-Homoserine => CoA + O-Succinyl-L-homoserine in the cytosol_0. Succinyl-CoA:L-homoserine O-succinyltransferase (EC 2.3.1.46), encoded by fig|81582.3.peg.231.

Subsystem: Cysteine and methionine metabolism